Aminosugar metabolism in Acinetobacter junii SH205
Subsystem of panAcinetobacter_junii (opencobra/cobratoolbox), a genome-scale metabolic model of Acinetobacter junii SH205. It holds 7 reactions and 8 genes.

reaction | equation | compartment | EC | gene rule | PMID
Glutamine-Fructose-6-Phosphate Transaminase | D-Fructose 6-phosphate + L-glutamine -> D-Glucosamine 6-phosphate + L-glutamate | cytosol | 2.6.1.16 | 575587.3.peg.1928 | -
UDP-N-Acetylglucosamine Diphosphorylase | N-Acetyl-D-glucosamine 1-phosphate + H+ + UTP -> Diphosphate + UDP-N-acetyl-alpha-D-glucosamine(2-) | cytosol | 2.7.7.23 | 575587.3.peg.1927 | -
UDP-N-acetylglucosamine 2-epimerase | UDP-N-acetyl-alpha-D-glucosamine(2-) <-> UDP-N-acetyl-D-mannosamine | cytosol | 5.1.3.14 | 575587.3.peg.2857 | -
UDP-N-acetyl-D-glucosamine 2-epimerase (Hydrolysis) | H2O + UDP-N-acetyl-alpha-D-glucosamine(2-) <-> N-acetyl-D-mannosamine + H+ + UDP | cytosol | 3.2.1.183, 5.1.3.14, 5.1.3.7 | 575587.3.peg.2857 | -
UDP-N-Acetylglucosamine 4-Epimerase | UDP-N-acetyl-alpha-D-glucosamine(2-) <-> UDP-N-acetyl-D-galactosamine(2-) | cytosol | 5.1.3.2, 5.1.3.7 | 575587.3.peg.1635 or 575587.3.peg.2887 or 575587.3.peg.961 | -
UDP-N-acetylglucosamine acyltransferase | (R)-3-Hydroxytetradecanoyl-[acyl-carrier protein] + UDP-N-acetyl-alpha-D-glucosamine(2-) <-> acyl carrier protein + UDP-3-O-(3-hydroxytetradecanoyl)-N-acetylglucosamine | cytosol | 2.3.1.129 | 575587.3.peg.939 | -
UDP-N-acetylglucosamine 1-carboxyvinyltransferase (EC 2.5.1.7) | Phosphoenolpyruvate + UDP-N-acetyl-alpha-D-glucosamine(2-) <-> phosphate + UDP-N-acetyl-3-O-(1-carboxyvinyl)-D-glucosamine | cytosol | 2.5.1.7 | 575587.3.peg.1771 | -